EMBL GEMs Treponema vincentii F0403: Glutamate metabolism
Organism: Treponema vincentii F0403
3 reactions and 2 genes.
The model file names no subsystems; reactions are grouped by the subsystem or pathway that their identifiers have in BiGG, VMH, KEGG or MetaCyc, so a group may be only a fragment of its pathway.

1. Glutaminase, EC 6.3.5.5
   L-Glutamine + H2O → L-Glutamate + Ammonium  (cytosol)
   Genes: glsA [WP_016517790_1]

2. Glutamate dehydrogenase  NAD, EC 1.4.1.4
   L-Glutamate + H2O + NAD+ → 2-Oxoglutarate + H+ + NADH + Ammonium  (cytosol)
   Genes: HMPREF1222_RS01190 [WP_016517864_1]

3. Glutamate dehydrogenase (NADP), EC 1.4.1.4
   L-Glutamate + H2O + NADP+ ⇌ 2-Oxoglutarate + H+ + NADPH + Ammonium  (cytosol)
   Genes: HMPREF1222_RS01190 [WP_016517864_1]